Nitrotoluene degradation - Pseudomonas aeruginosa NCGM2.S1
KEGG pathway pnc00633
Organism: Pseudomonas aeruginosa NCGM2.S1 (Prokaryotes > Bacteria > other Gammaproteobacteria > Pseudomonas)
Genes are placed on KEGG's reference pathway by orthology. The organism may not use every step.
Class: Metabolism > Xenobiotics biodegradation and metabolism

## Reactions
Trinitrotoluene => 4-Hydroxylamino-2,6-dinitrotoluene. Trinitrotoluene + 2 NADPH + 2 H+ <=> 4-Hydroxylamino-2,6-dinitrotoluene + 2 NADP+ + H2O (R08014, EC 1.-.-.-). Catalysed by N-ethylmaleimide reductase: NCGM2_2221, morB (NCGM2_4043).
Trinitrotoluene => 4-Hydroxylamino-2,6-dinitrotoluene. Trinitrotoluene + 2 NADH + 2 H+ <=> 4-Hydroxylamino-2,6-dinitrotoluene + 2 NAD+ + H2O (R08017, EC 1.-.-.-). Catalysed by N-ethylmaleimide reductase: NCGM2_2221, morB.
Trinitrotoluene => 2-Hydroxylamino-4,6-dinitrotoluene. Trinitrotoluene + 2 NADH + 2 H+ <=> 2-Hydroxylamino-4,6-dinitrotoluene + 2 NAD+ + H2O (R08042, EC 1.-.-.-). Catalysed by N-ethylmaleimide reductase: NCGM2_2221, morB.
